P3_A3 (Mvgnu/glyclact): Pentose phosphate pathway
Organism: an organism or community that the file does not name
13 reactions and 16 genes.
The model file names no subsystems; reactions are grouped by the subsystem or pathway that their identifiers have in BiGG, VMH, KEGG or MetaCyc, so a group may be only a fragment of its pathway.

reaction | equation | compartment | EC | gene rule | PMID
EDA: 2-dehydro-3-deoxy-phosphogluconate aldolase | 2-Dehydro-3-deoxy-D-gluconate 6-phosphate -> Glyceraldehyde 3-phosphate + Pyruvate | cytosol | 4.1.2.14, 4.1.2.55 | AGLDBDBL_00141 or AGLDBDBL_01146 | -
TALA: Transaldolase | Glyceraldehyde 3-phosphate + Sedoheptulose 7-phosphate <-> D-Erythrose 4-phosphate + D-Fructose 6-phosphate | cytosol | 2.2.1.2 | AGLDBDBL_01715 | -
FBA3: Sedoheptulose 1,7-bisphosphate D-glyceraldehyde-3-phosphate-lyase | Sedoheptulose 1,7-bisphosphate <-> Dihydroxyacetone phosphate + D-Erythrose 4-phosphate | cytosol | 4.1.2.13 | AGLDBDBL_00366 or AGLDBDBL_02052 | -
TKT2: Transketolase | D-Erythrose 4-phosphate + D-Xylulose 5-phosphate <-> D-Fructose 6-phosphate + Glyceraldehyde 3-phosphate | cytosol | 2.2.1.1 | AGLDBDBL_01848 | -
TKT1: Transketolase | Alpha-D-Ribose 5-phosphate + D-Xylulose 5-phosphate <-> Glyceraldehyde 3-phosphate + Sedoheptulose 7-phosphate | cytosol | 2.2.1.1 | AGLDBDBL_01848 | -
G6PI: Glucose 6 phosphate isomerase | D-Glucose 6-phosphate <-> Beta D glucose 6 phosphate | cytosol | 5.1.3.15, 5.3.1.9 | AGLDBDBL_00091 | -
G6PBDH: Beta-D-Glucose-6-phosphate NADP+ 1-oxoreductase | Beta D glucose 6 phosphate + NADP+ -> 6-phospho-D-glucono-1,5-lactone + H+ + NADPH | cytosol | 1.1.1.363, 1.1.1.49 | AGLDBDBL_00945 | -
PGL: 6-phosphogluconolactonase | 6-phospho-D-glucono-1,5-lactone + H2O -> 6-Phospho-D-gluconate + H+ | cytosol | 3.1.1.31 | AGLDBDBL_01371 | -
GND: Phosphogluconate dehydrogenase | 6-Phospho-D-gluconate + NADP+ -> CO2 + NADPH + D-Ribulose 5-phosphate | cytosol | 1.1.1.351, 1.1.1.44 | AGLDBDBL_00947 or AGLDBDBL_02323 | -
RPE: Ribulose 5-phosphate 3-epimerase | D-Ribulose 5-phosphate <-> D-Xylulose 5-phosphate | cytosol | 5.1.3.1 | AGLDBDBL_00665 | -
PKETX: Phosphoketolase (xylulose-5-phosphate utilizing) | Phosphate + D-Xylulose 5-phosphate -> Acetyl phosphate + Glyceraldehyde 3-phosphate + H2O | cytosol | - | - | -
RPI: Ribose-5-phosphate isomerase | Alpha-D-Ribose 5-phosphate <-> D-Ribulose 5-phosphate | cytosol | 5.3.1.6 | AGLDBDBL_00355 or AGLDBDBL_01221 or AGLDBDBL_01787 or AGLDBDBL_01788 | -
SBP: Sedoheptulose-bisphosphatase | H2O + Sedoheptulose 1,7-bisphosphate -> Phosphate + Sedoheptulose 7-phosphate | cytosol | 3.1.3.11, 3.1.3.37 | - | -